ROS detoxification in Pseudomonas aeruginosa 2192
Subsystem of AGORA2 Pseudomonas aeruginosa 2192, a genome-scale metabolic model of Pseudomonas aeruginosa 2192, version 2.01. It holds 3 reactions and 17 genes.
Reactions are grouped by the subsystem they have in other AGORA2 strains.

reaction | equation | compartment | EC | gene rule | PMID
SPODM: Superoxide Dismutase | 2 H+ + 2 superoxide → Hydrogen peroxide + O2 | cytoplasm | 1.15.1.1 | PA2G_RS28620 or PA2G_RS29135 or WP_003094005.1 or WP_003098862.1 | -
THIORDXi: hydrogen peroxide reductase (thioredoxin) | Hydrogen peroxide + Reduced thioredoxin → 2 H2O + Oxidized thioredoxin | cytoplasm | 1.11.1.7 | WP_003123221.1 or PA2G_RS08135 or PA2G_RS24090 or WP_003102387.1 or PA2G_RS11215 or PA2G_RS30990 | -
r0010: Hydrogen-Peroxide:Hydrogen-Peroxide Oxidoreductase Ec:1.11.1.6 | 2 Hydrogen peroxide → 2 H2O + O2 | cytoplasm | 1.11.1.6 | WP_004349364.1 or PA2G_RS27415 or PA2G_RS18935 or PA2G_RS04955 or WP_003103909.1 or PA2G_RS06335 or WP_004352722.1 or PA2G_RS06335 or WP_004352722.1 or PA2G_RS04955 or WP_003103909.1 or PA2G_RS27415 or PA2G_RS18935 or WP_004349364.1 | -